# De Novo Triacylglycerol Biosynthesis TG(20:2(11Z,14Z)/20:3(8Z,11Z,14Z)/20:4(8Z,11Z,14Z,17Z)) (SMP0076502, PW077518)

Organism: Bos taurus
Category: Metabolite Pathway / Metabolic
Propagated by homology from SMP0034705

## Summary
A triglyceride (TG, triacylglycerol, TAG, or triacylglyceride) is an ester derived from glycerol and three fatty acids. Triglycerides are the main constituents of body fat in humans and other animals, as well as vegetable fat. They are also present in the blood to enable the bidirectional transference of adipose fat and blood glucose from the liver, and are a major component of human skin oils (Wikipedia). De novo biosynthesis of triglycerides is also known as the phosphatidic acid pathway, and it is mainly associated with the liver and adipose tissue. All membrane-localized enzymes are coloured dark green in the image. First, dihydroxyacetone phosphate (or glycerone phosphate) from glycolysis is used by the cytosolic enzyme glycerol-3-phosphate dehydrogenase [NAD(+)] to synthesize sn-glycerol 3-phosphate. Second, the mitochondrial outer membrane enzyme glycerol-3-phosphate acyltransferase esterifies an acyl-group to the sn-1 position of sn-glycerol 3-phosphate to form 1-acyl-sn-glycerol 3-phosphate (lysophosphatidic acid or LPA). The next three steps are localized to the endoplasmic reticulum membrane. The enzyme 1-acyl-sn-glycerol-3-phosphate acyltransferase converts LPA into phosphatidic acid (1,2-diacyl-sn-glycerol 3-phosphate) by esterifying an acyl-group to the sn-2 position of the glycerol backbone. Next, magnesium-dependent phosphatidate phosphatase catalyzes the conversion of phosphatidic acid into diacylglycerol. Last, the enzyme diacylglycerol O-acyltransferase synthesizes triacylglycerol from diacylglycerol and a fatty acyl-CoA.

## Steps
1. NADH + Dihydroxyacetone phosphate + Hydrogen Ion => NAD + Glycerol 3-phosphate; catalysed by Glycerol-3-phosphate dehydrogenase [NAD(+)], cytoplasmic (GPD1)
2. Eicosadienoyl-CoA + Glycerol 3-phosphate => Coenzyme A + LPA(20:2(11Z,14Z)/0:0); catalysed by Dihydroxyacetone phosphate acyltransferase (GNPAT)
3. Transport: LPA(20:2(11Z,14Z)/0:0) [Mitochondrial Outer Membrane] => LPA(20:2(11Z,14Z)/0:0) [Endoplasmic Reticulum Membrane]
4. Dihomo-gamma-Linolenoyl-CoA + LPA(20:2(11Z,14Z)/0:0) => Coenzyme A + PA(20:2(11Z,14Z)/20:3(8Z,11Z,14Z)); catalysed by 1-acyl-sn-glycerol-3-phosphate acyltransferase alpha (AGPAT1)
5. Water + PA(20:2(11Z,14Z)/20:3(8Z,11Z,14Z)) => DG(20:2(11Z,14Z)/20:3(8Z,11Z,14Z)/0:0) + Phosphate; catalysed by Lipin 1 (LPIN1)
6. DG(20:2(11Z,14Z)/20:3(8Z,11Z,14Z)/0:0) + Eicosatetraenoyl-CoA => Coenzyme A + TG(20:2(11Z,14Z)/20:3(8Z,11Z,14Z)/20:4(8Z,11Z,14Z,17Z)); catalysed by Diacylglycerol O-acyltransferase 1 (DGAT1)

## Linked pathways
Glycolysis via Dihydroxyacetone phosphate

## Proteins
Glycerol-3-phosphate dehydrogenase [NAD(+)], cytoplasmic (GPD1, Q5EA88); Dihydroxyacetone phosphate acyltransferase (GNPAT, A4IF87); Lipin 1 (LPIN1, E1BPE8); Diacylglycerol O-acyltransferase 1 (DGAT1, Q8MK44); 1-acyl-sn-glycerol-3-phosphate acyltransferase alpha (AGPAT1, Q95JH2)

## Metabolites
Coenzyme A; DG(20:2(11Z,14Z)/20:3(8Z,11Z,14Z)/0:0); Dihomo-gamma-Linolenoyl-CoA; Dihydroxyacetone phosphate; Eicosadienoyl-CoA; Eicosatetraenoyl-CoA; Glycerol 3-phosphate; Hydrogen Ion; LPA(20:2(11Z,14Z)/0:0); NAD; NADH; PA(20:2(11Z,14Z)/20:3(8Z,11Z,14Z)); Phosphate; TG(20:2(11Z,14Z)/20:3(8Z,11Z,14Z)/20:4(8Z,11Z,14Z,17Z)); Water

## References
PMID 8944226, PMID 16305752, PMID 11860120, PMID 19393038, PMID 11827942, PMID 12077321